One subsystem of AGORA2 Staphylococcus aureus subsp aureus IS 111, a genome-scale metabolic model of Staphylococcus aureus subsp aureus IS 111, version 2.01: 26 reactions and 28 genes.

reaction | equation | compartment | EC | gene rule | PMID
5-deoxyadenosine nuclosidase | 5-Deoxyadenosine + H2O => 5-deoxyribose + Adenine | cytosol | - | - | -
acetylornithine transaminase | N(2)-acetyl-L-ornithine + 2-Oxoglutarate <=> 2-acetamido-5-oxopentanoate + L-glutamate | cytosol | 2.6.1.11 | 904782.3.2523_7.peg | -
ornithine transacetylase | N(2)-acetyl-L-ornithine + L-glutamate <=> N-acetyl-L-glutamate(2-) + Ornithine | cytosol | 2.3.1.35 | 904782.3.384_17.peg | -
acetylglutamate kinase | N-acetyl-L-glutamate(2-) + ATP => N-acetyl-L-gamma-glutamyl phosphate(3-) + ADP | cytosol | 2.7.2.8 | 904782.3.2524_19_1.peg | -
ornithine transaminase | 2-Oxoglutarate + Ornithine => L-Glutamate 5-semialdehyde + L-glutamate | cytosol | 2.6.1.13 | IS111_RS17515 | -
Adenosylmethionine Decarboxylase | S-Adenosyl-L-methionine + H+ => S-Adenosylmethioninamine + CO2 | cytosol | 4.1.1.50 | - | -
allophanate hydrolase | Allophanate + H2O + 3 H+ => 2 CO2 + 2 Ammonium | cytosol | 3.5.1.54 | (IS111_RS11425 or IS111_RS15410) and (IS111_RS11430 or IS111_RS15405) | -
amidase | 4-Guanidinobutanamide + H2O => 4-Guanidinobutanoate + Ammonium | cytosol | 3.5.1.4 | IS111_RS05800 | -
amidase | H2O + 2-Phenylacetamide => Ammonium + phenylacetate | cytosol | 3.5.1.4 | IS111_RS05800 | -
amidase | Acetamide + H2O => Acetate + Ammonium | cytosol | 3.5.1.4 | IS111_RS05800 | -
amidase | Acrylamide + H2O => acrylate + Ammonium | cytosol | 3.5.1.4 | IS111_RS05800 | -
Arginine deiminase | L-arginine + H2O => L-citrulline + Ammonium | cytosol | 3.5.3.6 | IS111_RS04795 or IS111_RS06330 | -
arginine decarboxylase | L-arginine + H+ => agmatinium(2+) + CO2 | cytosol | 4.1.1.19 | IS111_RS05335 | -
agmatinase | agmatinium(2+) + H2O => Putrescine + Urea | cytosol | 3.5.3.11 | - | -
urease | H2O + 2 H+ + Urea => CO2 + 2 Ammonium | cytosol | 3.5.1.5 | (IS111_RS16475 and IS111_RS16480 and IS111_RS16485) or (IS111_RS18185 and IS111_RS18190 and IS111_RS18195 and IS111_RS18200) | -
Carbamate kinase | ATP + CO2 + Ammonium <=> ADP + Carbamoyl phosphate + 2 H+ | cytosol | 2.7.2.2 | IS111_RS04815 or IS111_RS13995 | -
L-Erythro-4-Hydroxyglutamate:2-Oxoglutarate Aminotransferase | 2-Oxoglutarate + erythro-4-hydroxy-L-glutamate(1-) => 4-hydroxy-2-oxoglutarate(2-) + L-glutamate | cytosol | 2.6.1.1 | IS111_RS11890 or IS111_RS14785 | -
methylthioadenosine nucleosidase | 5-Methylthioadenosine + H2O => 5-Methylthio-D-ribose + Adenine | cytosol | 3.2.2.16 | IS111_RS11380 and IS111_RS11380 | -
Nitric Oxide Synthase (Intermediate Forming) | L-arginine + H+ + NADPH + O2 => H2O + NADP+ + N-(omega)-Hydroxyarginine | cytosol | 1.14.13.39 | IS111_RS14900 | -
N-(omega)-Hydroxyarginine,NADPH:oxygen oxidoreductase (nitric-oxide-forming) | NADPH + 2 N-(omega)-Hydroxyarginine + 2 O2 => 2 L-citrulline + 2 H2O + H+ + NADP+ + 2 Nitric oxide | cytosol | 1.14.13.165 | IS111_RS14900 | -
L-ProlineNADP+ 5-oxidoreductase | NADP+ + L-proline <=> 1-Pyrroline-5-carboxylate + 2 H+ + NADPH | cytosol | 1.5.1.2 | IS111_RS10030 | -
L-ProlineNAD+ 5-Oxidoreductase | NAD+ + L-proline => 1-Pyrroline-5-carboxylate + 2 H+ + NADH | cytosol | 1.5.1.2, 1.5.99.8 | IS111_RS10030 | -
Proline Dehydrogenase | FAD + L-proline => 1-Pyrroline-5-carboxylate + FADH2 + H+ | cytosol | 1.5.-.-, 1.5.99.8 | IS111_RS13620 | -
Proline dehydrogenase (trans-4-Hydroxy-L-proline) | trans-4-hydroxy-L-proline + FAD <=> L-1-Pyrroline-3-hydroxy-5-carboxylate + FADH2 + H+ | cytosol | 1.5.99.8 | IS111_RS13620 | -
Spermidine acetyltransferase | Acetyl-CoA + Spermidine => N(1)-acetylspermidinium(2+) + CoA + H+ | cytosol | 2.3.1.57 | IS111_RS04850 | -
Spermidine acetyltransferase (N8) | Acetyl-CoA + Spermidine => CoA + H+ + N(8)-acetylspermidinium(2+) | cytosol | 2.3.1.57, 2.6.1.29 | IS111_RS04850 | -

Genes: 904782.3.2524_19_1.peg, 904782.3.2523_7.peg, IS111_RS11425, IS111_RS15410, IS111_RS11430, IS111_RS15405, IS111_RS05800, IS111_RS04795, IS111_RS06330, IS111_RS05335, IS111_RS04815, IS111_RS13995, IS111_RS11890, IS111_RS14785, IS111_RS11380, IS111_RS14900, IS111_RS17515, 904782.3.384_17.peg, IS111_RS10030, IS111_RS13620, IS111_RS04850, IS111_RS16475, IS111_RS16480, IS111_RS16485, IS111_RS18185, IS111_RS18190, IS111_RS18195, IS111_RS18200

Subsystem: Arginine and proline metabolism